Transport in an organism or community that the file does not name
Subsystem of FNED7-bin-9_model_KBase_model (celawson87/reverseEcology), a genome-scale metabolic model of an organism or community that the file does not name. It holds 56 reactions and 77 genes.
The model file names no subsystems; reactions are grouped by the subsystem or pathway that their identifiers have in BiGG, VMH, KEGG or MetaCyc, so a group may be only a fragment of its pathway.

1. hydrogenase (ubiquinone-8: 2 protons) (rxn10118_c0), EC 1.18.99.1
   2 H+ [cytosol_0] + H2 [cytosol_0] + Ubiquinone-8 [cytosol_0] => 2 H+ [extracellular_0] + Ubiquinol-8 [cytosol_0]
   Genes: FNED7-bin-9.genome.CDS.1644

2. oligopeptide transporting ATPase (rxn05542_c0), EC 3.6.3.23, 3.A.1.5.-
   H2O [cytosol_0] + ATP [cytosol_0] + L-alanylglycine [extracellular_0] => ADP [cytosol_0] + Phosphate [cytosol_0] + H+ [cytosol_0] + L-alanylglycine [cytosol_0]
   Genes: ((FNED7-bin-9.genome.CDS.2052)) or ((FNED7-bin-9.genome.CDS.2051)) or ((FNED7-bin-9.genome.CDS.2049))

3. Dipeptide transport via ABC system (ala-thr) (rxn05545_c0), EC 3.A.1.5.-
   H2O [cytosol_0] + ATP [cytosol_0] + ala-L-Thr-L [extracellular_0] => ADP [cytosol_0] + Phosphate [cytosol_0] + H+ [cytosol_0] + ala-L-Thr-L [cytosol_0]
   Genes: ((FNED7-bin-9.genome.CDS.2052)) or ((FNED7-bin-9.genome.CDS.2051)) or ((FNED7-bin-9.genome.CDS.2049))

4. Dipeptide transport via ABC system (ala-glu) (rxn05541_c0), EC 3.A.1.5.-
   H2O [cytosol_0] + ATP [cytosol_0] + ala-L-glu-L [extracellular_0] => ADP [cytosol_0] + Phosphate [cytosol_0] + H+ [cytosol_0] + ala-L-glu-L [cytosol_0]
   Genes: ((FNED7-bin-9.genome.CDS.2052)) or ((FNED7-bin-9.genome.CDS.2051)) or ((FNED7-bin-9.genome.CDS.2049))

5. Cob(1)alamin transport via ABC system (rxn10147_c0), EC 3.6.3.33
   H2O [cytosol_0] + ATP [cytosol_0] + Cbl [extracellular_0] => ADP [cytosol_0] + Phosphate [cytosol_0] + H+ [cytosol_0] + Cbl [cytosol_0]
   Genes: (FNED7-bin-9.genome.CDS.2074 or FNED7-bin-9.genome.CDS.2248) and (FNED7-bin-9.genome.CDS.2249)

6. ATP phosphohydrolase glycerol 3 phosphate importing (rxn05158_c0), EC 3.6.3.20, 7.6.2.j
   H2O [cytosol_0] + ATP [cytosol_0] + Glycerol-3-phosphate [extracellular_0] => ADP [cytosol_0] + Phosphate [cytosol_0] + H+ [cytosol_0] + Glycerol-3-phosphate [cytosol_0]
   Genes: FNED7-bin-9.genome.CDS.1874

7. H2Ot5 (rxn05319_c0)
   H2O [cytosol_0] => H2O [extracellular_0]
   Genes: unknown gene

8. NAD(P) transhydrogenase (rxn10125_c0), EC 1.6.1.1
   NADH [cytosol_0] + NADP [cytosol_0] + 2 H+ [extracellular_0] <=> NAD [cytosol_0] + NADPH [cytosol_0] + 2 H+ [cytosol_0]
   Genes: (FNED7-bin-9.genome.CDS.2511) and (FNED7-bin-9.genome.CDS.2510 or FNED7-bin-9.genome.CDS.2509)

9. nonpolar amino acid transporting ATPase (rxn05161_c0), EC 3.6.3.22
   H2O [cytosol_0] + ATP [cytosol_0] + L-Leucine [extracellular_0] => ADP [cytosol_0] + Phosphate [cytosol_0] + H+ [cytosol_0] + L-Leucine [cytosol_0]
   Genes: ((FNED7-bin-9.genome.CDS.2176 or FNED7-bin-9.genome.CDS.1901)) or ((FNED7-bin-9.genome.CDS.2174)) or ((FNED7-bin-9.genome.CDS.1902 or FNED7-bin-9.genome.CDS.2175)) or ((FNED7-bin-9.genome.CDS.2173 or FNED7-bin-9.genome.CDS.1900))

10. oligopeptide transporting ATPase (rxn05539_c0), EC 3.6.3.23, 3.A.1.5.-
   H2O [cytosol_0] + ATP [cytosol_0] + Cys-Gly [extracellular_0] => ADP [cytosol_0] + Phosphate [cytosol_0] + H+ [cytosol_0] + Cys-Gly [cytosol_0]
   Genes: ((FNED7-bin-9.genome.CDS.2052)) or ((FNED7-bin-9.genome.CDS.2051)) or ((FNED7-bin-9.genome.CDS.2049))

11. Ammonia transport via diffusion (rxn05466_c0)
   NH3 [extracellular_0] <=> NH3 [cytosol_0]
   Genes: FNED7-bin-9.genome.CDS.1418 or FNED7-bin-9.genome.CDS.2119 or FNED7-bin-9.genome.CDS.2322 or FNED7-bin-9.genome.CDS.1806

12. nickel transport via ABC system (rxn05174_c0), EC 3.6.3.24, 7.2.2.i
   H2O [cytosol_0] + ATP [cytosol_0] + Ni2+ [extracellular_0] => ADP [cytosol_0] + Phosphate [cytosol_0] + H+ [cytosol_0] + Ni2+ [cytosol_0]
   Genes: FNED7-bin-9.genome.CDS.1763 or FNED7-bin-9.genome.CDS.2274 or FNED7-bin-9.genome.CDS.1462

13. oligopeptide transporting ATPase (rxn05535_c0), EC 3.6.3.23, 3.A.1.5.-
   H2O [cytosol_0] + ATP [cytosol_0] + Gly-Met [extracellular_0] => ADP [cytosol_0] + Phosphate [cytosol_0] + H+ [cytosol_0] + Gly-Met [cytosol_0]
   Genes: ((FNED7-bin-9.genome.CDS.2052)) or ((FNED7-bin-9.genome.CDS.2051)) or ((FNED7-bin-9.genome.CDS.2049))

14. phosphate transporting ATPase (rxn05145_c0), EC 3.6.3.27, 3.A.1.7.-, 7.3.2.1
   H2O [cytosol_0] + ATP [cytosol_0] + Phosphate [extracellular_0] <=> ADP [cytosol_0] + 2 Phosphate [cytosol_0] + H+ [cytosol_0]
   Genes: (FNED7-bin-9.genome.CDS.1801) and (FNED7-bin-9.genome.CDS.1802) and (FNED7-bin-9.genome.CDS.1800) and (FNED7-bin-9.genome.CDS.1803)

15. cytochrome oxidase bo3 (ubiquinol-8: 2.5 protons) (rxn10113_c0)
   0.5 O2 [cytosol_0] + 2.5 H+ [cytosol_0] + Ubiquinol-8 [cytosol_0] => H2O [cytosol_0] + 2.5 H+ [extracellular_0] + Ubiquinone-8 [cytosol_0]
   Genes: ((FNED7-bin-9.genome.CDS.1643) and (FNED7-bin-9.genome.CDS.1644)) or ((FNED7-bin-9.genome.CDS.2234 or FNED7-bin-9.genome.CDS.2062 or FNED7-bin-9.genome.CDS.1831) and (FNED7-bin-9.genome.CDS.2233 or FNED7-bin-9.genome.CDS.2061)) or ((FNED7-bin-9.genome.CDS.1642))

16. oligopeptide transporting ATPase (rxn05533_c0), EC 3.6.3.23, 3.A.1.5.-
   H2O [cytosol_0] + ATP [cytosol_0] + ala-L-asp-L [extracellular_0] => ADP [cytosol_0] + Phosphate [cytosol_0] + H+ [cytosol_0] + ala-L-asp-L [cytosol_0]
   Genes: ((FNED7-bin-9.genome.CDS.2052)) or ((FNED7-bin-9.genome.CDS.2051)) or ((FNED7-bin-9.genome.CDS.2049))

17. Gly-Phe ABC transporters (rxn12850_c0), EC 3.A.1.5.-
   H2O [cytosol_0] + ATP [cytosol_0] + Gly-Phe [extracellular_0] => ADP [cytosol_0] + Phosphate [cytosol_0] + H+ [cytosol_0] + Gly-Phe [cytosol_0]
   Genes: ((FNED7-bin-9.genome.CDS.2052)) or ((FNED7-bin-9.genome.CDS.2051)) or ((FNED7-bin-9.genome.CDS.2049))

18. Gly-Cys ABC transporters (rxn12848_c0), EC 3.A.1.5.-
   H2O [cytosol_0] + ATP [cytosol_0] + Gly-Cys [extracellular_0] => ADP [cytosol_0] + Phosphate [cytosol_0] + H+ [cytosol_0] + Gly-Cys [cytosol_0]
   Genes: ((FNED7-bin-9.genome.CDS.2052)) or ((FNED7-bin-9.genome.CDS.2051)) or ((FNED7-bin-9.genome.CDS.2049))

19. NADH dehydrogenase (ubiquinone-8 & 3.5 protons) (rxn10122_c0), EC 1.6.5.3
   NADH [cytosol_0] + 4.5 H+ [cytosol_0] + Ubiquinone-8 [cytosol_0] <=> NAD [cytosol_0] + 3.5 H+ [extracellular_0] + Ubiquinol-8 [cytosol_0]
   Genes: (FNED7-bin-9.genome.CDS.1734) and (FNED7-bin-9.genome.CDS.1740) and (FNED7-bin-9.genome.CDS.1733) and (FNED7-bin-9.genome.CDS.1731) and (FNED7-bin-9.genome.CDS.1736) and (FNED7-bin-9.genome.CDS.1735) and (FNED7-bin-9.genome.CDS.1737) and (FNED7-bin-9.genome.CDS.1739) and (FNED7-bin-9.genome.CDS.1741) and (FNED7-bin-9.genome.CDS.1732) and (FNED7-bin-9.genome.CDS.1738) and (FNED7-bin-9.genome.CDS.1730) and (FNED7-bin-9.genome.CDS.1743) and (FNED7-bin-9.genome.CDS.1742)

20. oligopeptide transporting ATPase (rxn05547_c0), EC 3.6.3.23, 3.A.1.5.-
   H2O [cytosol_0] + ATP [cytosol_0] + Gly-Gln [extracellular_0] => ADP [cytosol_0] + Phosphate [cytosol_0] + H+ [cytosol_0] + Gly-Gln [cytosol_0]
   Genes: ((FNED7-bin-9.genome.CDS.2052)) or ((FNED7-bin-9.genome.CDS.2051)) or ((FNED7-bin-9.genome.CDS.2049))

21. allantoin transport in via proton symport (rxn05682_c0)
   H+ [extracellular_0] + Allantoin [extracellular_0] <=> H+ [cytosol_0] + Allantoin [cytosol_0]
   Genes: FNED7-bin-9.genome.CDS.1666 or FNED7-bin-9.genome.CDS.1749

22. L arabinose transport via ABC system (rxn05173_c0)
   H2O [cytosol_0] + ATP [cytosol_0] + L-Arabinose [extracellular_0] => ADP [cytosol_0] + Phosphate [cytosol_0] + H+ [cytosol_0] + L-Arabinose [cytosol_0]
   Genes: FNED7-bin-9.genome.CDS.1619

23. ATP phosphohydrolase vitamin B12 importing (rxn05515_c0), EC 3.6.3.33
   H2O [cytosol_0] + ATP [cytosol_0] + Vitamin B12r [extracellular_0] => ADP [cytosol_0] + Phosphate [cytosol_0] + H+ [cytosol_0] + Vitamin B12r [cytosol_0]
   Genes: (FNED7-bin-9.genome.CDS.2249) and (FNED7-bin-9.genome.CDS.2074 or FNED7-bin-9.genome.CDS.2248)

24. cytosine transport in via proton symport (rxn05527_c0)
   H+ [extracellular_0] + Cytosine [extracellular_0] <=> H+ [cytosol_0] + Cytosine [cytosol_0]
   Genes: FNED7-bin-9.genome.CDS.1666 or FNED7-bin-9.genome.CDS.1749

25. Mg2 importing ATPase (rxn10571_c0), EC 3.6.3.2, 7.2.2.m
   H2O [cytosol_0] + ATP [cytosol_0] + Mg [extracellular_0] => ADP [cytosol_0] + Phosphate [cytosol_0] + H+ [cytosol_0] + Mg [cytosol_0]
   Genes: unknown gene

26. Thiamine transporter (rxn09657_c0)
   H+ [extracellular_0] + Thiamin [extracellular_0] <=> H+ [cytosol_0] + Thiamin [cytosol_0]
   Genes: FNED7-bin-9.genome.CDS.1666 or FNED7-bin-9.genome.CDS.1749

27. monosaccharide transporting ATPase (rxn05549_c0), EC 3.6.3.17
   H2O [cytosol_0] + ATP [cytosol_0] + Thyminose [extracellular_0] => ADP [cytosol_0] + Phosphate [cytosol_0] + H+ [cytosol_0] + Thyminose [cytosol_0]
   Genes: (FNED7-bin-9.genome.CDS.1765 or FNED7-bin-9.genome.CDS.2632) and (FNED7-bin-9.genome.CDS.2476) and (FNED7-bin-9.genome.CDS.1764 or FNED7-bin-9.genome.CDS.2631)

28. Maltose-ABC transport (rxn05170_c0), EC 3.6.3.18, 3.6.3.19, 3.A.1.1.-
   H2O [cytosol_0] + ATP [cytosol_0] + Maltose [extracellular_0] => ADP [cytosol_0] + Phosphate [cytosol_0] + H+ [cytosol_0] + Maltose [cytosol_0]
   Genes: FNED7-bin-9.genome.CDS.1619

29. Gly-Try ABC transporters (rxn12851_c0), EC 3.A.1.5.-
   H2O [cytosol_0] + ATP [cytosol_0] + Gly-Tyr [extracellular_0] => ADP [cytosol_0] + Phosphate [cytosol_0] + H+ [cytosol_0] + Gly-Tyr [cytosol_0]
   Genes: ((FNED7-bin-9.genome.CDS.2052)) or ((FNED7-bin-9.genome.CDS.2051)) or ((FNED7-bin-9.genome.CDS.2049))

30. ATP phosphohydrolase ferric ion transporting (rxn05195_c0), EC 3.6.3.30, 7.2.2.e
   H2O [cytosol_0] + ATP [cytosol_0] + fe3 [extracellular_0] => ADP [cytosol_0] + Phosphate [cytosol_0] + H+ [cytosol_0] + fe3 [cytosol_0]
   Genes: unknown gene

31. manganese transport in via proton symport (rxn05618_c0), EC 2.A.55.-.-
   Mn2+ [extracellular_0] + H+ [extracellular_0] => Mn2+ [cytosol_0] + H+ [cytosol_0]
   Genes: FNED7-bin-9.genome.CDS.1850

32. oligopeptide transporting ATPase (rxn05544_c0), EC 3.6.3.23, 3.A.1.5.-
   H2O [cytosol_0] + ATP [cytosol_0] + Ala-Leu [extracellular_0] => ADP [cytosol_0] + Phosphate [cytosol_0] + H+ [cytosol_0] + Ala-Leu [cytosol_0]
   Genes: ((FNED7-bin-9.genome.CDS.2052)) or ((FNED7-bin-9.genome.CDS.2051)) or ((FNED7-bin-9.genome.CDS.2049))

33. oligopeptide transporting ATPase (rxn05537_c0), EC 3.6.3.23
   H2O [cytosol_0] + ATP [cytosol_0] + gly-asp-L [extracellular_0] => ADP [cytosol_0] + Phosphate [cytosol_0] + H+ [cytosol_0] + gly-asp-L [cytosol_0]
   Genes: ((FNED7-bin-9.genome.CDS.2052)) or ((FNED7-bin-9.genome.CDS.2051)) or ((FNED7-bin-9.genome.CDS.2049))

34. cytochrome oxidase bd (menaquinol-8: 2 protons) (rxn10806_c0)
   0.5 O2 [cytosol_0] + 2 H+ [cytosol_0] + Menaquinol 8 [cytosol_0] => H2O [cytosol_0] + 2 H+ [extracellular_0] + Menaquinone 8 [cytosol_0]
   Genes: ((FNED7-bin-9.genome.CDS.1831 or FNED7-bin-9.genome.CDS.2062 or FNED7-bin-9.genome.CDS.2234)) or ((FNED7-bin-9.genome.CDS.1644)) or ((FNED7-bin-9.genome.CDS.2061 or FNED7-bin-9.genome.CDS.2233)) or ((FNED7-bin-9.genome.CDS.1643))

35. Hypoxanthine ion-coupled transport (rxn05201_c0)
   H+ [extracellular_0] + HYXN [extracellular_0] <=> H+ [cytosol_0] + HYXN [cytosol_0]
   Genes: FNED7-bin-9.genome.CDS.1787

36. Dipeptide transport via ABC system (gly-pro-L) (rxn05538_c0), EC 3.A.1.5.-
   H2O [cytosol_0] + ATP [cytosol_0] + gly-pro-L [extracellular_0] => ADP [cytosol_0] + Phosphate [cytosol_0] + H+ [cytosol_0] + gly-pro-L [cytosol_0]
   Genes: ((FNED7-bin-9.genome.CDS.2052)) or ((FNED7-bin-9.genome.CDS.2051)) or ((FNED7-bin-9.genome.CDS.2049))

37. cytochrome-c oxidase (H+/e- = 2) (rxn10043_c0), EC 1.9.3.1
   0.5 O2 [cytosol_0] + 6 H+ [cytosol_0] + 2 Cytochrome c2+ [cytosol_0] <=> H2O [cytosol_0] + 4 H+ [extracellular_0] + 2 Cytochrome c3+ [cytosol_0]
   Genes: (FNED7-bin-9.genome.CDS.2059 or FNED7-bin-9.genome.CDS.2231) and (FNED7-bin-9.genome.CDS.2067 or FNED7-bin-9.genome.CDS.1669 or FNED7-bin-9.genome.CDS.2240) and (FNED7-bin-9.genome.CDS.2066 or FNED7-bin-9.genome.CDS.2239 or FNED7-bin-9.genome.CDS.1668)

38. Gly-Leu ABC transporters (rxn12849_c0), EC 3.A.1.5.-
   H2O [cytosol_0] + ATP [cytosol_0] + Gly-Leu [extracellular_0] => ADP [cytosol_0] + Phosphate [cytosol_0] + H+ [cytosol_0] + Gly-Leu [cytosol_0]
   Genes: ((FNED7-bin-9.genome.CDS.2052)) or ((FNED7-bin-9.genome.CDS.2051)) or ((FNED7-bin-9.genome.CDS.2049))

39. nonpolar amino acid transporting ATPase (rxn05179_c0), EC 3.6.3.22
   H2O [cytosol_0] + ATP [cytosol_0] + L-Isoleucine [extracellular_0] => ADP [cytosol_0] + Phosphate [cytosol_0] + H+ [cytosol_0] + L-Isoleucine [cytosol_0]
   Genes: ((FNED7-bin-9.genome.CDS.2176 or FNED7-bin-9.genome.CDS.1901)) or ((FNED7-bin-9.genome.CDS.2174)) or ((FNED7-bin-9.genome.CDS.2175 or FNED7-bin-9.genome.CDS.1902)) or ((FNED7-bin-9.genome.CDS.2173 or FNED7-bin-9.genome.CDS.1900))

40. Biotin ABC transporter (rxn05223_c0)
   H2O [cytosol_0] + ATP [cytosol_0] + BIOT [extracellular_0] => ADP [cytosol_0] + Phosphate [cytosol_0] + H+ [cytosol_0] + BIOT [cytosol_0]
   Genes: FNED7-bin-9.genome.CDS.1728

41. potassium transport out via proton antiport (rxn05596_c0), EC 2.A.37.-.-
   H+ [extracellular_0] + K+ [cytosol_0] <=> H+ [cytosol_0] + K+ [extracellular_0]
   Genes: FNED7-bin-9.genome.CDS.72 or FNED7-bin-9.genome.CDS.2307 or FNED7-bin-9.genome.CDS.1432 or FNED7-bin-9.genome.CDS.2308

42. O2 transport via diffusion (rxn05468_c0)
   O2 [extracellular_0] <=> O2 [cytosol_0]
   Genes: unknown gene

43. Vitamin ABC transport (rxn05187_c0)
   H2O [cytosol_0] + ATP [cytosol_0] + Vitamin B12 [extracellular_0] => ADP [cytosol_0] + Phosphate [cytosol_0] + H+ [cytosol_0] + Vitamin B12 [cytosol_0]
   Genes: (FNED7-bin-9.genome.CDS.2249) and (FNED7-bin-9.genome.CDS.2074 or FNED7-bin-9.genome.CDS.2248)

44. Dipeptide transport via ABC system (gly-glu) (rxn05534_c0)
   H2O [cytosol_0] + ATP [cytosol_0] + gly-glu-L [extracellular_0] => ADP [cytosol_0] + Phosphate [cytosol_0] + H+ [cytosol_0] + gly-glu-L [cytosol_0]
   Genes: ((FNED7-bin-9.genome.CDS.2052)) or ((FNED7-bin-9.genome.CDS.2051)) or ((FNED7-bin-9.genome.CDS.2049))

45. oligopeptide transporting ATPase (rxn05540_c0), EC 3.6.3.23, 3.A.1.5.-
   H2O [cytosol_0] + ATP [cytosol_0] + Ala-Gln [extracellular_0] => ADP [cytosol_0] + Phosphate [cytosol_0] + H+ [cytosol_0] + Ala-Gln [cytosol_0]
   Genes: ((FNED7-bin-9.genome.CDS.2052)) or ((FNED7-bin-9.genome.CDS.2051)) or ((FNED7-bin-9.genome.CDS.2049))

46. Uracil permease (rxn05197_c0), EC 2.A.40.-.-
   H+ [extracellular_0] + Uracil [extracellular_0] <=> H+ [cytosol_0] + Uracil [cytosol_0]
   Genes: ((FNED7-bin-9.genome.CDS.1666 or FNED7-bin-9.genome.CDS.1749)) or ((FNED7-bin-9.genome.CDS.2554 or FNED7-bin-9.genome.CDS.2285))

47. Dipeptide transport via ABC system (met-ala) (rxn05536_c0), EC 3.A.1.5.-
   H2O [cytosol_0] + ATP [cytosol_0] + met-L-ala-L [extracellular_0] => ADP [cytosol_0] + Phosphate [cytosol_0] + H+ [cytosol_0] + met-L-ala-L [cytosol_0]
   Genes: ((FNED7-bin-9.genome.CDS.2052)) or ((FNED7-bin-9.genome.CDS.2051)) or ((FNED7-bin-9.genome.CDS.2049))

48. nonpolar amino acid transporting ATPase (rxn05168_c0), EC 3.6.3.22
   H2O [cytosol_0] + ATP [cytosol_0] + L-Valine [extracellular_0] => ADP [cytosol_0] + Phosphate [cytosol_0] + H+ [cytosol_0] + L-Valine [cytosol_0]
   Genes: ((FNED7-bin-9.genome.CDS.2176 or FNED7-bin-9.genome.CDS.1901)) or ((FNED7-bin-9.genome.CDS.2174)) or ((FNED7-bin-9.genome.CDS.1902 or FNED7-bin-9.genome.CDS.2175)) or ((FNED7-bin-9.genome.CDS.1900 or FNED7-bin-9.genome.CDS.2173))

49. Dipeptide transport via ABC system (gly-asn) (rxn05546_c0), EC 3.A.1.5.-
   H2O [cytosol_0] + ATP [cytosol_0] + gly-asn-L [extracellular_0] => ADP [cytosol_0] + Phosphate [cytosol_0] + H+ [cytosol_0] + gly-asn-L [cytosol_0]
   Genes: ((FNED7-bin-9.genome.CDS.2052)) or ((FNED7-bin-9.genome.CDS.2051)) or ((FNED7-bin-9.genome.CDS.2049))

50. Potassium uptake (rxn05206_c0), EC 1.A.1.-.-
   K+ [extracellular_0] <=> K+ [cytosol_0]
   Genes: FNED7-bin-9.genome.CDS.1795

51. oligopeptide transporting ATPase (rxn05543_c0), EC 3.6.3.23, 3.A.1.5.-
   H2O [cytosol_0] + ATP [cytosol_0] + Ala-His [extracellular_0] => ADP [cytosol_0] + Phosphate [cytosol_0] + H+ [cytosol_0] + Ala-His [cytosol_0]
   Genes: ((FNED7-bin-9.genome.CDS.2052)) or ((FNED7-bin-9.genome.CDS.2051)) or ((FNED7-bin-9.genome.CDS.2049))

52. thiamine transport via ABC system (rxn05177_c0), EC 7.6.2.p
   H2O [cytosol_0] + ATP [cytosol_0] + Thiamin [extracellular_0] => ADP [cytosol_0] + Phosphate [cytosol_0] + H+ [cytosol_0] + Thiamin [cytosol_0]
   Genes: FNED7-bin-9.genome.CDS.1754

53. CO2 transporter via diffusion (rxn05467_c0)
   CO2 [extracellular_0] <=> CO2 [cytosol_0]
   Genes: unknown gene

54. D-Glucose-ABC transport (rxn05147_c0), EC 7.5.2.-
   H2O [cytosol_0] + ATP [cytosol_0] + D-Glucose [extracellular_0] => ADP [cytosol_0] + Phosphate [cytosol_0] + D-Glucose [cytosol_0] + H+ [cytosol_0]
   Genes: FNED7-bin-9.genome.CDS.1619

55. monosaccharide transporting ATPase (rxn05160_c0), EC 3.6.3.17
   H2O [cytosol_0] + ATP [cytosol_0] + D-Ribose [extracellular_0] => ADP [cytosol_0] + Phosphate [cytosol_0] + H+ [cytosol_0] + D-Ribose [cytosol_0]
   Genes: (FNED7-bin-9.genome.CDS.1765 or FNED7-bin-9.genome.CDS.2632) and (FNED7-bin-9.genome.CDS.2476) and (FNED7-bin-9.genome.CDS.2631 or FNED7-bin-9.genome.CDS.1764)

56. D-ribose transport out via ABC system (rxn05644_c0), EC 3.A.1.2.-
   H2O [cytosol_0] + ATP [cytosol_0] + D-Ribose [cytosol_0] => ADP [cytosol_0] + Phosphate [cytosol_0] + H+ [cytosol_0] + D-Ribose [extracellular_0]
   Genes: (FNED7-bin-9.genome.CDS.1765 or FNED7-bin-9.genome.CDS.2632) and (FNED7-bin-9.genome.CDS.2476) and (FNED7-bin-9.genome.CDS.2631 or FNED7-bin-9.genome.CDS.1764)